One subsystem of SRR9206510.asm1 (Gibbons-Lab/2021_microbiome_course_data), a genome-scale metabolic model of an organism or community that the file does not name: 6 reactions and 1 gene.
The model file names no subsystems; reactions are grouped by the subsystem or pathway that their identifiers have in BiGG, VMH, KEGG or MetaCyc, so a group may be only a fragment of its pathway.

- Acetamide [extracellular space] => Acetamide [cytosol]. Acetamide transport, extracellular, no gene assigned.
- Biotin [cytosol] <=> Biotin [extracellular space]. Release of biotin across the basolatral membrane, no gene assigned.
- 2,3-Dihydroxybenzoate [cytosol] + H+ [cytosol] => 2,3-dihydroxybenzoate [extracellular space]. DH23t, no gene assigned.
- Hydroxylamine [extracellular space] => Hydroxylamine [cytosol]. HAMt, no gene assigned.
- Isobutanol [cytosol] => Isobutanol [extracellular space]. IBTOLt, no gene assigned.
- Phosphate [cytosol] => Phosphate [extracellular space]. Inorganic phosphate exchange, diffusion, encoded by k141_9_45.

Subsystem: Transport of unknown mechanism